A KEGG organism pathway
Organism: Escherichia coli SMS-3-5 (environmental) (Prokaryotes > Bacteria > Enterobacteria > Escherichia)
Projected from a reference pathway through KEGG orthologs, so not all of it need apply to this organism.

[Reaction sequence 1]
(1) GTP => 2,5-Diamino-6-(5-phospho-D-ribosylamino)pyrimidin-4(3H)-one. GTP + 4 H2O <=> Formate + 2,5-Diamino-6-(5-phospho-D-ribosylamino)pyrimidin-4(3H)-one + 2 Orthophosphate (R00425, EC 3.5.4.25). Catalysed by GTP cyclohydrolase II: ribA (EcSMS35_1852).
(2) 2,5-Diamino-6-(5-phospho-D-ribosylamino)pyrimidin-4(3H)-one => 5-Amino-6-(5'-phosphoribosylamino)uracil. 2,5-Diamino-6-(5-phospho-D-ribosylamino)pyrimidin-4(3H)-one + H2O <=> 5-Amino-6-(5'-phosphoribosylamino)uracil + Ammonia (R03459, EC 3.5.4.26). Catalysed by diaminohydroxyphosphoribosylaminopyrimidine deaminase / 5-amino-6-(5-phosphoribosylamino)uracil reductase: ribD (EcSMS35_0450).
(3) 5-Amino-6-(5'-phosphoribosylamino)uracil => 5-Amino-6-(5'-phospho-D-ribitylamino)uracil. 5-Amino-6-(5'-phospho-D-ribitylamino)uracil + NADP+ <=> 5-Amino-6-(5'-phosphoribosylamino)uracil + NADPH + H+ (R03458, EC 1.1.1.193). Catalysed by diaminohydroxyphosphoribosylaminopyrimidine deaminase / 5-amino-6-(5-phosphoribosylamino)uracil reductase: ribD.
(4) 5-Amino-6-(5'-phospho-D-ribitylamino)uracil => 5-Amino-6-(1-D-ribitylamino)uracil. 5-Amino-6-(5'-phospho-D-ribitylamino)uracil + H2O <=> 5-Amino-6-(1-D-ribitylamino)uracil + Orthophosphate (R07280, EC 3.1.3.104). Catalysed by FMN hydrolase / 5-amino-6-(5-phospho-D-ribitylamino)uracil phosphatase: ybjI (EcSMS35_0871); FMN hydrolase / 5-amino-6-(5-phospho-D-ribitylamino)uracil phosphatase: EcSMS35_4178.
(5) New starting compound: D-Ribulose 5-phosphate => L-3,4-Dihydroxybutan-2-one 4-phosphate. D-Ribulose 5-phosphate <=> L-3,4-Dihydroxybutan-2-one 4-phosphate + Formate (R07281, EC 4.1.99.12). Catalysed by 3,4-dihydroxy 2-butanone 4-phosphate synthase: ribB (EcSMS35_3339).
(6) 5-Amino-6-(1-D-ribitylamino)uracil + L-3,4-Dihydroxybutan-2-one 4-phosphate => 6,7-Dimethyl-8-(D-ribityl)lumazine. 5-Amino-6-(1-D-ribitylamino)uracil + L-3,4-Dihydroxybutan-2-one 4-phosphate <=> 6,7-Dimethyl-8-(D-ribityl)lumazine + 2 H2O + Orthophosphate (R04457, EC 2.5.1.78). Catalysed by 6,7-dimethyl-8-ribityllumazine synthase: ribH (EcSMS35_0451).
(7) 6,7-Dimethyl-8-(D-ribityl)lumazine => Riboflavin. 2 6,7-Dimethyl-8-(D-ribityl)lumazine <=> Riboflavin + 5-Amino-6-(1-D-ribitylamino)uracil (R00066, EC 2.5.1.9). Catalysed by riboflavin synthase: ribE (EcSMS35_1535).
(8) Riboflavin => FMN. ATP + Riboflavin <=> ADP + FMN (R00549, EC 2.7.1.26). Catalysed by riboflavin kinase / FMN adenylyltransferase: ribF (EcSMS35_0023).
(9) FMN => FAD. ATP + FMN <=> Diphosphate + FAD (R00161, EC 2.7.7.2). Catalysed by riboflavin kinase / FMN adenylyltransferase: ribF.

[Further reactions]
- FMN => Riboflavin. FMN + H2O <=> Riboflavin + Orthophosphate (R00548, EC 3.1.3.102, 3.1.3.2). Catalysed by 4-phytase / acid phosphatase: appA (EcSMS35_2136); acid phosphatase (class B): aphA (EcSMS35_4517); FMN hydrolase / 5-amino-6-(5-phospho-D-ribitylamino)uracil phosphatase: ybjI; FMN hydrolase / 5-amino-6-(5-phospho-D-ribitylamino)uracil phosphatase: EcSMS35_4178.
- Riboflavin => Reduced riboflavin. Reduced riboflavin + NADP+ <=> Riboflavin + NADPH + H+ (R05707, EC 1.5.1.41). Catalysed by NAD(P)H-flavin reductase: fre (EcSMS35_4225).
- FMN => Reduced FMN. Reduced FMN + NAD+ <=> FMN + NADH + H+ (R05705, EC 1.5.1.41). Catalysed by NAD(P)H-flavin reductase: fre.
- Dimethylallyl phosphate + Reduced FMN => Prenylated FMNH2. Dimethylallyl phosphate + Reduced FMN <=> Prenylated FMNH2 + Orthophosphate (R11225, EC 2.5.1.129). Catalysed by flavin prenyltransferase: ubiX (EcSMS35_2467), kpdB (EcSMS35_2864).
- FMN => Reduced FMN. Reduced FMN + NADP+ <=> FMN + NADPH + H+ (R05706, EC 1.5.1.38). Catalysed by FMN reductase: EcSMS35_2182.
- Riboflavin => Reduced riboflavin. Reduced riboflavin + NAD+ <=> Riboflavin + NADH + H+ (R09750, EC 1.5.1.41). Catalysed by NAD(P)H-flavin reductase: fre.
- Dimethylallyl diphosphate => Dimethylallyl phosphate. Dimethylallyl diphosphate + H2O <=> Dimethylallyl phosphate + Orthophosphate (R12896, EC 3.6.1.-). Catalysed by ADP-ribose diphosphatase: EcSMS35_3329; phosphatase NudJ: EcSMS35_1991.
- Prenol => Dimethylallyl phosphate. Prenol + ATP <=> Dimethylallyl phosphate + ADP (R12897, EC 2.7.1.-). Catalysed by hydroxyethylthiazole kinase: thiM (EcSMS35_0960).

This pathway is Riboflavin metabolism - Escherichia coli SMS-3-5 (environmental).
KEGG pathway ecm00740
Class: Metabolism > Metabolism of cofactors and vitamins

[Modules complete in this genome]
- Riboflavin biosynthesis, plants and bacteria, GTP => riboflavin/FMN/FAD (M00125)
